One subsystem of Path2Models BMID000000141811, a genome-scale metabolic model of Bacillus coagulans 36D1: 4 reactions and 4 genes.
The model assigns no subsystems; reactions are grouped by the KEGG pathway of their KEGG reaction, so a group may be only a fragment of its pathway. Arrows are two-way because the pipeline did not curate directions.

1. octanoyl-[acp]:sulfur sulfurtransferase, EC 2.8.1.8
   2 5'-deoxyadenosine + 2 L-methionine zwitterion + Lipoyl-[acp] <-> 2 S-adenosyl-L-methionine + 2 a sulfur acceptor + octanoyl-[acyl-carrier protein]  (intracellular)
   Genes: Bcoa_2284

2. protein N6-(octanoyl)lysine:sulfur sulfurtransferase, EC 2.8.1.8
   2 5'-deoxyadenosine + 2 L-methionine zwitterion + a [lipoyl-carrier protein] N6-lipoyl-L-lysine <-> 2 S-adenosyl-L-methionine + Protein N6-(octanoyl)lysine + 2 a sulfur acceptor  (intracellular)
   Genes: Bcoa_2284

3. R07771, EC 2.7.7.63
   AMP + a [lipoyl-carrier protein] N6-lipoyl-L-lysine <-> lipoyl-AMP(1-) + apoprotein  (intracellular)
   Genes: Bcoa_0390 or Bcoa_2829

4. ATP:lipoate adenylyltransferase, EC 2.7.7.63
   H(+) + lipoate + ATP <-> diphosphate(3-) + lipoyl-AMP(1-)  (intracellular)
   Genes: Bcoa_0390 or Bcoa_2829 or MetaCyc_GH5A_389_MONOMER

Subsystem: Lipoic acid metabolism